Sinorhizobium meliloti 1021 SEED model (ModelSEED/ProjectNotebooks): Proline Synthesis
Organism: Sinorhizobium meliloti 1021
5 reactions and 6 genes.

1. ATP:L-glutamate 5-phosphotransferase (rxn00179), EC 2.7.2.11
   ATP + L-Glutamate + H+ ⇌ ADP + L-Glutamyl 5-phosphate  (cytosol)
   Genes: (peg.4400) or (peg.4454)

2. L-Glutamate-5-semialdehyde:NADP+ 5-oxidoreductase (phosphorylationg) (rxn02373), EC 1.2.1.41
   NADPH + L-Glutamyl 5-phosphate → NADP + Phosphate + L-Glutamate5-semialdehyde  (cytosol)
   Genes: peg.4455

3. L-Proline:NAD+ 5-oxidoreductase (rxn00929), EC 1.5.1.2
   NAD + L-Proline ⇌ NADH + H+ + 1-Pyrroline-5-carboxylate  (cytosol)
   Genes: (peg.3634) or (peg.4641)

4. L-Proline:NADP+ 5-oxidoreductase (rxn00931), EC 1.5.1.2
   NADP + L-Proline ⇌ NADPH + H+ + 1-Pyrroline-5-carboxylate  (cytosol)
   Genes: (peg.3634) or (peg.4641)

5. L-Glutamate:NADP+ oxidoreductase (deaminating) (rxn00184), EC 1.4.1.3
   H2O + NADP + L-Glutamate ⇌ NADPH + NH3 + 2-Oxoglutarate + H+  (cytosol)
   Genes: peg.122

Genes: peg.4400, peg.4454, peg.3634, peg.4641, peg.4455, peg.122